bin35.mdl (vicru93/Community-scale-metabolic-modelling-in-AD): Nitrogen metabolism
Organism: an organism or community that the file does not name
4 reactions and 8 genes.
The model file names no subsystems; reactions are grouped by the subsystem or pathway that their identifiers have in BiGG, VMH, KEGG or MetaCyc, so a group may be only a fragment of its pathway.

1. nitrous-oxide:NAD+ oxidoreductase, EC 1.7.1.14
   NADH [cytosol] + H+ [cytosol] + 2 NO [extracellular space] → H2O [cytosol] + NAD [cytosol] + Nitrous oxide [extracellular space]
   Genes: bin35.fa_assembly.RAST.CDS.798 and bin35.fa_assembly.RAST.CDS.798_mRNA

2. carbonate hydro-lyase (carbon-dioxide-forming), EC 4.2.1.1
   H+ + H2CO3 ⇌ H2O + CO2  (cytosol)
   Genes: bin35.fa_assembly.RAST.CDS.1836_mRNA and bin35.fa_assembly.RAST.CDS.1836

3. ammonia:NAD+ oxidoreductase, EC 1.7.1.10, 1.7.99.1
   H2O + NAD + NH3 ⇌ NADH + 2 H+ + Hydroxylamine  (cytosol)
   Genes: bin35.fa_assembly.RAST.CDS.802_mRNA and bin35.fa_assembly.RAST.CDS.136 and bin35.fa_assembly.RAST.CDS.802 and bin35.fa_assembly.RAST.CDS.136_mRNA

4. carbamate hydro-lyase, EC 4.2.1.104, 3.5.1.110
   2 H+ + Carbamate → CO2 + NH3  (cytosol)

Genes: bin35.fa_assembly.RAST.CDS.798, bin35.fa_assembly.RAST.CDS.798_mRNA, bin35.fa_assembly.RAST.CDS.1836_mRNA, bin35.fa_assembly.RAST.CDS.1836, bin35.fa_assembly.RAST.CDS.802_mRNA, bin35.fa_assembly.RAST.CDS.136, bin35.fa_assembly.RAST.CDS.802, bin35.fa_assembly.RAST.CDS.136_mRNA